Cardiolipin Biosynthesis CL(14:1(9Z)/16:1(9Z)/18:0/20:1(11Z)) (SMP0097318, PW098341)

Organism: Drosophila melanogaster
Category: Metabolic

Summary:
Cardiolipin (CL) is an important component of the inner mitochondrial membrane where it constitutes about 20% of the total lipid composition. It is essential for the optimal function of numerous enzymes that are involved in mitochondrial energy metabolism (Wikipedia). Cardiolipin biosynthesis occurs mainly in the mitochondria, but there also exists an alternative synthesis route for CDP-diacylglycerol that takes place in the endoplasmic reticulum. This second route may supplement this pathway. All membrane-localized enzymes are coloured dark green in the image. First, dihydroxyacetone phosphate (or glycerone phosphate) from glycolysis is used by the cytosolic enzyme glycerol-3-phosphate dehydrogenase [NAD(+)] to synthesize sn-glycerol 3-phosphate. Second, the mitochondrial outer membrane enzyme glycerol-3-phosphate acyltransferase esterifies an acyl-group to the sn-1 position of sn-glycerol 3-phosphate to form 1-acyl-sn-glycerol 3-phosphate (lysophosphatidic acid or LPA). Third, the enzyme 1-acyl-sn-glycerol-3-phosphate acyltransferase converts LPA into phosphatidic acid (PA or 1,2-diacyl-sn-glycerol 3-phosphate) by esterifying an acyl-group to the sn-2 position of the glycerol backbone. PA is then transferred to the inner mitochondrial membrane to continue cardiolipin synthesis. Fourth, magnesium-dependent phosphatidate cytidylyltransferase catalyzes the conversion of PA into CDP-diacylglycerol. Fifth, CDP-diacylglycerol--glycerol-3-phosphate 3-phosphatidyltransferase synthesizes phosphatidylglycerophosphate (PGP). Sixth, phosphatidylglycerophosphatase and protein-tyrosine phosphatase dephosphorylates PGP to form phosphatidylglycerol (PG). Last, cardiolipin synthase catalyzes the synthesis of cardiolipin by transferring a phosphatidyl group from a second CDP-diacylglycerol to PG. It requires a divalent metal cation cofactor.

Proteins:
Phosphatidate cytidylyltransferase (CdsA-RA, B6IDT4); BcDNA.GH07066 (mino, Q9Y137); 1-acyl-sn-glycerol-3-phosphate acyltransferase (Agpat1, Q9VYJ4); Glycerol-3-phosphate dehydrogenase [NAD(+)], cytoplasmic (Gpdh, Q9VML0); CDP-diacylglycerol--glycerol-3-phosphate 3-phosphatidyltransferase (PL D, Q9VE36); Phosphatidylglycerophosphatase and protein-tyrosine phosphatase 1 (PTPMT1, Q9VCI6); Probable cardiolipin synthase (CMP-forming) (CLS, Q9VBN4)

Metabolites:
CDP-DG(14:1(9Z)/16:1(9Z)); CDP-DG(18:0/20:1(11Z)); CL(14:1(9Z)/16:1(9Z)/18:0/20:1(11Z)); Coenzyme A; Cytidine monophosphate; Cytidine triphosphate; Dihydroxyacetone phosphate; Glycerol 3-phosphate; Hydrogen Ion; LPA(14:1(9Z)/0:0); Myristoleoyl-CoA; NAD; NADH; PA(14:1(9Z)/16:1(9Z)); PG(14:1(9Z)/16:1(9Z)); PGP(14:1(9Z)/16:1(9Z)); Palmitoleyl-CoA; Phosphate; Pyrophosphate; Water

Reactions:
1. NADH + Dihydroxyacetone phosphate + Hydrogen Ion => NAD + Glycerol 3-phosphate; catalyst: Glycerol-3-phosphate dehydrogenase [NAD(+)], cytoplasmic (Gpdh)
2. Myristoleoyl-CoA + Glycerol 3-phosphate => Coenzyme A + LPA(14:1(9Z)/0:0); catalyst: BcDNA.GH07066 (mino)
3. LPA(14:1(9Z)/0:0) + Palmitoleyl-CoA => Coenzyme A + PA(14:1(9Z)/16:1(9Z)); catalyst: 1-acyl-sn-glycerol-3-phosphate acyltransferase (Agpat1)
4. Transport: PA(14:1(9Z)/16:1(9Z)) [Mitochondrial Outer Membrane] => PA(14:1(9Z)/16:1(9Z)) [Mitochondrial Inner Membrane]
5. PA(14:1(9Z)/16:1(9Z)) + Cytidine triphosphate => CDP-DG(14:1(9Z)/16:1(9Z)) + Pyrophosphate; catalyst: Phosphatidate cytidylyltransferase (CdsA-RA); EC 2.7.7.41
6. CDP-DG(14:1(9Z)/16:1(9Z)) + Glycerol 3-phosphate => PGP(14:1(9Z)/16:1(9Z)) + Cytidine monophosphate; catalyst: CDP-diacylglycerol--glycerol-3-phosphate 3-phosphatidyltransferase (PL D); EC 2.7.8.5
7. PGP(14:1(9Z)/16:1(9Z)) + Water => PG(14:1(9Z)/16:1(9Z)) + Phosphate; catalyst: Phosphatidylglycerophosphatase and protein-tyrosine phosphatase 1 (PTPMT1)
8. PG(14:1(9Z)/16:1(9Z)) + CDP-DG(18:0/20:1(11Z)) => Cytidine monophosphate + CL(14:1(9Z)/16:1(9Z)/18:0/20:1(11Z)); catalyst: Probable cardiolipin synthase (CMP-forming) (CLS)

Linked pathways:
Glycolysis via Dihydroxyacetone phosphate